Aminosugar metabolism in Desulfovibrio piger ATCC 29098
Subsystem of AGORA 1.03 Desulfovibrio piger ATCC 29098, a genome-scale metabolic model of Desulfovibrio piger ATCC 29098. It holds 5 reactions and 9 genes.

1. CDPglucose 4,6-hydro-lyase
   CDPglucose -> CDP-4-dehydro-6-deoxy-D-glucose + H2O  (cytosol)
   Genes: 411464.8.peg.1851

2. Glutamine-Fructose-6-Phosphate Transaminase, EC 2.6.1.16
   D-Fructose 6-phosphate + L-glutamine -> D-Glucosamine 6-phosphate + L-glutamate(1-)  (cytosol)
   Genes: 411464.8.peg.2144

3. UDP-N-Acetylglucosamine Diphosphorylase, EC 2.7.7.23
   N-Acetyl-D-glucosamine 1-phosphate + H+ + UTP -> Diphosphate + UDP-N-acetyl-alpha-D-glucosamine(2-)  (cytosol)
   Genes: 411464.8.peg.404

4. UDP-N-Acetylglucosamine 4-Epimerase, EC 5.1.3.2, 5.1.3.7
   UDP-N-acetyl-alpha-D-glucosamine(2-) <-> UDP-N-acetyl-D-galactosamine(2-)  (cytosol)
   Genes: (411464.8.peg.1165 and 411464.8.peg.1166) or 411464.8.peg.1375 or 411464.8.peg.1436 or 411464.8.peg.1511

5. UDP-N-acetylglucosamine 1-carboxyvinyltransferase (EC 2.5.1.7)
   Phosphoenolpyruvate + UDP-N-acetyl-alpha-D-glucosamine(2-) <-> phosphate + UDP-N-acetyl-3-O-(1-carboxyvinyl)-D-glucosamine  (cytosol)
   Genes: 411464.8.peg.1949